One subsystem of faecalibacterium_taiwanense (brovolia/bacmodel), a genome-scale metabolic model of Faecalibacterium taiwanense: 39 reactions and 2 genes.

- CoA + 3-Oxoadipyl-CoA -> Acetyl-CoA + Succinyl-CoA in the cytosol. Succinyl-CoA:acetyl-CoA C-acyltransferase (EC 2.3.1.16, 2.3.1.9), encoded by scaffold2_size492260_286.
- 2 Acetyl-CoA <-> CoA + Acetoacetyl-CoA in the cytosol. Acetyl-CoA:acetyl-CoA C-acetyltransferase (EC 2.3.1.16, 2.3.1.9), encoded by scaffold2_size492260_286.
- NAD + (S)-3-Hydroxybutyryl-CoA <-> H+ + NADH + Acetoacetyl-CoA in the cytosol. (S)-3-Hydroxybutanoyl-CoA:NAD+ oxidoreductase (EC 1.1.1.35), encoded by scaffold2_size492260_288.
- Acetyl-CoA + Propionyl-CoA <-> CoA + 2-Methylacetoacetyl-CoA in the cytosol. acetyl-CoA:propanoyl-CoA 2-C-acetyltransferase (EC 2.3.1.16, 2.3.1.9), encoded by scaffold2_size492260_286.
- Acetyl-CoA + Butyryl-CoA <-> CoA + 3-Oxohexanoyl-CoA in the cytosol. butanoyl-CoA:acetyl-CoA C-butanoyltransferase (EC 2.3.1.16, 2.3.1.9), encoded by scaffold2_size492260_286.
- NAD + (S)-Hydroxyhexanoyl-CoA <-> H+ + NADH + 3-Oxohexanoyl-CoA in the cytosol. (S)-Hydroxyhexanoyl-CoA:NAD+ oxidoreductase (EC 1.1.1.35), encoded by scaffold2_size492260_288.
- Acetyl-CoA + Octanoyl-CoA <-> CoA + 3-Oxodecanoyl-CoA in the cytosol. Octanoyl-CoA:acetyl-CoA C-acyltransferase (EC 2.3.1.16, 2.3.1.9), encoded by scaffold2_size492260_286.
- NAD + (S)-Hydroxydecanoyl-CoA <-> H+ + NADH + 3-Oxodecanoyl-CoA in the cytosol. (S)-Hydroxydecanoyl-CoA:NAD+ oxidoreductase (EC 1.1.1.35), encoded by scaffold2_size492260_288.
- Acetyl-CoA + Myristoyl-CoA <-> CoA + 3-Oxopalmitoyl-CoA in the cytosol. myristoyl-CoA:acetylCoA C-myristoyltransferase (EC 2.3.1.16, 2.3.1.9), encoded by scaffold2_size492260_286.
- NAD + (S)-3-Hydroxyhexadecanoyl-CoA <-> H+ + NADH + 3-Oxopalmitoyl-CoA in the cytosol. (S)-3-Hydroxyhexadecanoyl-CoA:NAD+ oxidoreductase (EC 1.1.1.35), encoded by scaffold2_size492260_288.
- Acetyl-CoA + Decanoyl-CoA <-> CoA + 3-Oxododecanoyl-CoA in the cytosol. Decanoyl-CoA:acetyl-CoA C-acyltransferase (EC 2.3.1.16, 2.3.1.9), encoded by scaffold2_size492260_286.
- NAD + (S)-3-Hydroxydodecanoyl-CoA <-> H+ + NADH + 3-Oxododecanoyl-CoA in the cytosol. (S)-3-Hydroxydodecanoyl-CoA:NAD+ oxidoreductase (EC 1.1.1.35), encoded by scaffold2_size492260_288.
- Acetyl-CoA + Hexanoyl-CoA <-> CoA + 3-Oxooctanoyl-CoA in the cytosol. Hexanoyl-CoA:acetyl-CoA C-acyltransferase (EC 2.3.1.16, 2.3.1.9), encoded by scaffold2_size492260_286.
- NAD + (S)-Hydroxyoctanoyl-CoA <-> H+ + NADH + 3-Oxooctanoyl-CoA in the cytosol. (S)-Hydroxyoctanoyl-CoA:NAD+ oxidoreductase (EC 1.1.1.35), encoded by scaffold2_size492260_288.
- CoA + Benzoyl acetyl-CoA <-> H+ + Acetyl-CoA + Benzoyl-CoA in the cytosol. rxn03796 (EC 2.3.1.16, 2.3.1.9), encoded by scaffold2_size492260_286.
- Acetyl-CoA + Acyl-CoA <-> CoA + 3-Oxoacyl-CoA in the cytosol. Acyl-CoA:acetyl-CoA C-acyltransferase (EC 2.3.1.16, 2.3.1.9), encoded by scaffold2_size492260_286.
- NAD + (S)-3-Hydroxyacyl-CoA <-> H+ + NADH + 3-Oxoacyl-CoA in the cytosol. (3S)-3-Hydroxyacyl-CoA:NAD+ oxidoreductase (EC 1.1.1.35), encoded by scaffold2_size492260_288.
- Acetyl-CoA + Lauroyl-CoA <-> CoA + 3-Oxotetradecanoyl-CoA in the cytosol. Lauroyl-CoA:acetyl-CoA C-acyltransferase (EC 2.3.1.16, 2.3.1.9), encoded by scaffold2_size492260_286.
- H+ + NADH + 3-Oxotetradecanoyl-CoA -> NAD + (S)-3-Hydroxytetradecanoyl-CoA in the cytosol. (S)-3-Hydroxytetradecanoyl-CoA:NAD+ oxidoreductase (EC 1.1.1.35), encoded by scaffold2_size492260_288.
- Acetyl-CoA + OPC6-CoA <-> CoA + 3-Oxo-OPC8-CoA in the cytosol. rxn07681 (EC 2.3.1.16, 2.3.1.9), encoded by scaffold2_size492260_286.
- NAD + 3-Hydroxy-OPC8-CoA <-> H+ + NADH + 3-Oxo-OPC8-CoA in the cytosol. rxn07680 (EC 1.1.1.35), encoded by scaffold2_size492260_288.
- Acetyl-CoA + OPC4-CoA <-> CoA + 3-Oxo-OPC6-CoA in the cytosol. rxn07685 (EC 2.3.1.16, 2.3.1.9), encoded by scaffold2_size492260_286.
- NAD + 3-Hydroxy-OPC6-CoA <-> H+ + NADH + 3-Oxo-OPC6-CoA in the cytosol. rxn07684 (EC 1.1.1.35), encoded by scaffold2_size492260_288.
- Acetyl-CoA + (+)-7-Isojasmonic acid CoA <-> CoA + 3-Oxo-OPC4-CoA in the cytosol. rxn07689 (EC 2.3.1.16, 2.3.1.9), encoded by scaffold2_size492260_286.
- NAD + 3-Hydroxy-OPC4-CoA <-> H+ + NADH + 3-Oxo-OPC4-CoA in the cytosol. rxn07688 (EC 1.1.1.35), encoded by scaffold2_size492260_288.
- Acetyl-CoA + (4Z,7Z,10Z,13Z,16Z,19Z)-Docosahexaenoyl-CoA <-> CoA + (6Z,9Z,12Z,15Z,18Z,21Z)-3-Oxotetracosahexa-6,9,12,15,18,21-enoyl-CoA in the cytosol. rxn07727 (EC 2.3.1.16, 2.3.1.9), encoded by scaffold2_size492260_286.
- Acetyl-CoA + (4Z,7Z,10Z,13Z,16Z)-Docosapentaenoyl-CoA <-> CoA + (6Z,9Z,12Z,15Z,18Z)-3-Oxotetracosapenta-6,9,12,15,18-enoyl-CoA in the cytosol. rxn07743 (EC 2.3.1.16, 2.3.1.9), encoded by scaffold2_size492260_286.
- CoA + 7-Methyl-3-oxo-6-octenoyl-CoA <-> Acetyl-CoA + 5-Methylhex-4-enoyl-CoA in the cytosol. 7-methyl-3-oxo-6-octenoyl-CoA:acetyl-CoA C-acyltransferase (EC 2.3.1.16, 2.3.1.9), encoded by scaffold2_size492260_286.
- CoA + 5-Methyl-3-oxo-4-hexenoyl-CoA <-> H+ + Acetyl-CoA + Dimethylacryloyl-CoA in the cytosol. 3-methylcrotonyl-CoA:acetyl-CoA C-acyltransferase (EC 2.3.1.16, 2.3.1.9), encoded by scaffold2_size492260_286.
- NAD + 3alpha,7alpha,24-Trihydroxy-5beta-cholestanoyl-CoA <-> H+ + NADH + 3alpha,7alpha-Dihydroxy-5beta-24-oxocholestanoyl-CoA in the cytosol. 3alpha,7alpha,24-trihydroxy-5beta-cholestanoyl-CoA:NAD+ oxidoreductase (EC 1.1.1.35), encoded by scaffold2_size492260_288.
- CoA + 3alpha,7alpha-Dihydroxy-5beta-24-oxocholestanoyl-CoA -> Propionyl-CoA + Chenodeoxyglycocholoyl-CoA in the cytosol. acetyl-CoA C-acyltransferase, putative / 3-ketoacyl-CoA thiolase, putative (EC 2.3.1.16, 2.3.1.9), encoded by scaffold2_size492260_286.
- NAD + 3alpha,7alpha,12alpha,24-Tetrahydroxy-5beta-cholestanoyl-CoA <-> H+ + NADH + 3alpha,7alpha,12alpha-Trihydroxy-5beta-24-oxocholestanoyl-CoA in the cytosol. 3alpha,7alpha,12alpha,24-tetrahydroxy-5beta-cholestanoyl-CoA:NAD+ oxidoreductase (EC 1.1.1.35), encoded by scaffold2_size492260_288.
- NAD + (24R,25R)-3alpha,7alpha,12alpha,24-Tetrahydroxy-5beta-cholestan-26- oyl-CoA <-> H+ + NADH + 3alpha,7alpha,12alpha-Trihydroxy-5beta-24-oxocholestanoyl-CoA in the cytosol. 3alpha,7alpha,12alpha,24-tetrahydroxy-5beta-cholestanoyl-CoA:NAD+ oxidoreductase (EC 1.1.1.35), encoded by scaffold2_size492260_288.
- NAD + (Hydroxymethylphenyl)succinyl-CoA <-> H+ + NADH + Benzoylsuccinyl-CoA in the cytosol. (3S)-3-Hydroxyacyl-CoA:NAD+ oxidoreductase (EC 1.1.1.35), encoded by scaffold2_size492260_288.
- H+ + NADH + 3-Oxoadipyl-CoA -> NAD + (3S)-3-Hydroxyadipyl-CoA in the cytosol. (S)-3-hydroxyacyl-CoA:NAD+ oxidoreductase (EC 1.1.1.35), encoded by scaffold2_size492260_288.
- NAD + 3-Hydroxy-5-methylhex-4-enoyl-CoA <-> H+ + NADH + 5-Methyl-3-oxo-4-hexenoyl-CoA in the cytosol. 3-hydroxy-5-methylhex-4-enoyl-CoA:NAD+ oxidoreductase (EC 1.1.1.35), encoded by scaffold2_size492260_288.
- NAD + (S)-3-Hydroxyoctadecanoyl-CoA -> H+ + NADH + 3-Oxostearoyl-CoA in the cytosol. 3-hydroxyacyl-CoA dehydrogenase (3-oxooctadecanoyl-CoA) (EC 1.1.1.35), encoded by scaffold2_size492260_288.
- CoA + 3-Oxostearoyl-CoA -> H+ + Acetyl-CoA + Palmitoyl-CoA in the cytosol. 3-ketoacyl-CoA thiolase (EC 2.3.1.16, 2.3.1.9), encoded by scaffold2_size492260_286.
- NAD + (2R)-3-hydroxy-2-methylpropanoate <-> H+ + NADH + (2S)-2-methyl-3-oxopropanoate in the cytosol. 3-Hydroxy-2-methylpropanoate:NAD+ oxidoreductase (EC 1.1.1.35), encoded by scaffold2_size492260_288.

Subsystem: 2-methylpropene degradation